One subsystem of 40091.23 (emmamglass/PATHGENN), a genome-scale metabolic model of Helcococcus kunzii: 11 reactions and 15 genes.
The model file names no subsystems; reactions are grouped by the subsystem or pathway that their identifiers have in BiGG, VMH, KEGG or MetaCyc, so a group may be only a fragment of its pathway.
Identifiers like ped:ING2D1G_0395 are KEGG genes, often of other species, which seem to stand in for this genome's matching genes.

1. Atp:Nicotinamide-Nucleotide Adenylyltransferase, Nucleus, EC 2.7.7.1, 2.7.7.18
   Nicotinate ribonucleotide + ATP → Deamido-NAD + PPi  (cytosol)
   Genes: ped:ING2D1G_0395 or smf:Smon_0517 or mtw:CQW49_23915 or mul:MUL_3692 or clt:CM240_1495

2. Nad(+) Synthase (Glutamine-Hydrolysing), EC 6.3.5.1
   H2O + ATP + L-Glutamine + Deamido-NAD → NAD + PPi + AMP + L-Glutamate + 2 H+  (cytosol)
   Genes: cbk:CLL_A1089

3. Nicotinate Phosphoribosyltransferase, EC 2.4.2.11
   PPi + Nicotinate ribonucleotide ⇌ Niacin + PRPP  (cytosol)
   Genes: ped:ING2D1G_1332 or aaxa:NCTC10138_01451

4. Nicotinate D-ribonucleoside:orthophosphate ribosyltransferase, EC 2.4.2.1
   Nicotinate D-ribonucleoside + Phosphate ⇌ H+ + Niacin + Ribose 1-phosphate  (cytosol)
   Genes: rto:RTO_23420 or erl:AOC36_04590

5. Nicotinamidase, EC 3.5.1.19, 3.5.1.4
   H2O + Nicotinamide ⇌ NH3 + Niacin  (cytosol)
   Genes: dae:Dtox_2831

6. N-Ribosylnicotinamide:orthophosphate ribosyltransferase, EC 2.4.2.1
   Phosphate + N-Ribosylnicotinamide ⇌ Nicotinamide + H+ + Ribose 1-phosphate  (cytosol)
   Genes: rto:RTO_23420 or erl:AOC36_04590

7. Nicotinate D-ribonucleotide phosphohydrolase, EC 3.1.3.5
   H2O + Nicotinate ribonucleotide → Nicotinate D-ribonucleoside + Phosphate  (cytosol)
   Genes: bana:BARAN1_0251 or bsaf:BSL056_04610 or carg:RSJ17_15705

8. Rxnbwi-19.X, EC 2.7.1.23
   ATP + NAD ⇌ NADP + ADP + H+  (cytosol)
   Genes: pmic:NW74_02470

9. Atp:Nicotinamide-Nucleotide Adenylyltransferase, Nucleus, EC 2.7.7.1, 2.7.7.18
   Nicotinamide ribonucleotide + ATP ⇌ NAD + PPi  (cytosol)
   Genes: ped:ING2D1G_0395 or smf:Smon_0517 or mtw:CQW49_23915 or mul:MUL_3692 or clt:CM240_1495

10. ATP:N-ribosylnicotinamide 5'-phosphotransferase, EC 2.7.1.22
   N-Ribosylnicotinamide + ATP ⇌ ADP + H+ + Nicotinamide ribonucleotide  (cytosol)
   Genes: smf:Smon_0517

11. Nicotinamide ribonucleotide phosphohydrolase, EC 3.1.3.5
   H2O + Nicotinamide ribonucleotide ⇌ Phosphate + N-Ribosylnicotinamide  (cytosol)
   Genes: bana:BARAN1_0251 or bsaf:BSL056_04610 or carg:RSJ17_15705

Subsystem: Nicotinate and nicotinamide metabolism